Glycerophospholipid metabolism in an organism or community that the file does not name
Subsystem of 397 (emmaatlls/git_repository_emma), a genome-scale metabolic model of an organism or community that the file does not name. It holds 111 reactions and 33 genes.
The model file names no subsystems; reactions are grouped by the subsystem or pathway that their identifiers have in BiGG, VMH, KEGG or MetaCyc, so a group may be only a fragment of its pathway.

reaction | equation | compartment | EC | gene rule | PMID
2 acyl acyl carrier protein glycerophospho glycerol acyltransferase  n C160 | 2-Acyl-sn-glycero-3-phosphoglycerol (n-C16:0) + Palmitoyl-ACP (n-C16:0ACP) -> Acyl carrier protein + Phosphatidylglycerol (dihexadecanoyl, n-C16:0) | cytosol | - | NHOLFE_02466 | -
2 acyl acyl carrier protein glycerophospho glycerol acyltransferase  n C160 | 2-Acyl-sn-glycero-3-phosphoglycerol (n-C18:1) + Cis-octadec-11-enoyl-[acyl-carrier protein] (n-C18:1) -> Acyl carrier protein + Phosphatidylglycerol (dioctadec-11-enoyl, n-C18:1) | cytosol | - | NHOLFE_02466 | -
2 acyl acyl carrier protein glycerophospho glycerol acyltransferase  n C160 | 2-Acyl-sn-glycero-3-phosphoethanolamine (n-C16:0) + Palmitoyl-ACP (n-C16:0ACP) -> Acyl carrier protein + Phosphatidylethanolamine (dihexadecanoyl, n-C16:0) | cytosol | - | NHOLFE_02466 | -
2 acyl acyl carrier protein glycerophospho glycerol acyltransferase  n C160 | 2-Acyl-sn-glycero-3-phosphoethanolamine (n-C18:1) + Cis-octadec-11-enoyl-[acyl-carrier protein] (n-C18:1) -> Acyl carrier protein + Phosphatidylethanolamine (dioctadec-11-enoyl, n-C18:1) | cytosol | - | NHOLFE_02466 | -
2-acyl-glycerophospho-ethanolamine acyltransferase (n-C12:0) | 2-Acyl-sn-glycero-3-phosphoethanolamine (n-C12:0) + ATP + Dodecanoate (n-C12:0) -> AMP + Phosphatidylethanolamine (didodecanoyl, n-C12:0) + Diphosphate | cytosol | - | NHOLFE_00809 | -
2-acyl-glycerophospho-ethanolamine acyltransferase (n-C14:0) | 2-Acyl-sn-glycero-3-phosphoethanolamine (n-C14:0) + ATP + Tetradecanoate (n-C14:0) -> AMP + Phosphatidylethanolamine (ditetradecanoyl, n-C14:0) + Diphosphate | cytosol | - | NHOLFE_00809 | -
2-acyl-glycerophospho-ethanolamine acyltransferase (n-C14:1) | 2-Acyl-sn-glycero-3-phosphoethanolamine (n-C14:1) + ATP + Tetradecenoate (n-C14:1) -> AMP + Phosphatidylethanolamine (ditetradec-7-enoyl, n-C14:1) + Diphosphate | cytosol | - | NHOLFE_00809 | -
2-acyl-glycerophospho-ethanolamine acyltransferase (n-C16:1) | 2-Acyl-sn-glycero-3-phosphoethanolamine (n-C16:1) + ATP + Hexadecenoate (n-C16:1) -> AMP + Phosphatidylethanolamine (dihexadec-9enoyl, n-C16:1) + Diphosphate | cytosol | - | NHOLFE_00809 | -
2-acyl-glycerophospho-ethanolamine acyltransferase (n-C18:0) | 2-Acyl-sn-glycero-3-phosphoethanolamine (n-C18:0) + ATP + Octadecanoate (n-C18:0) -> AMP + Phosphatidylethanolamine (dioctadecanoyl, n-C18:0) + Diphosphate | cytosol | 2.3.1.40 | NHOLFE_00809 | -
2-acyl-glycerophospho-ethanolamine acyltransferase (n-C18:1) | 2-Acyl-sn-glycero-3-phosphoethanolamine (n-C18:1) + ATP + Octadecenoate (n-C18:1) -> AMP + Phosphatidylethanolamine (dioctadec-11-enoyl, n-C18:1) + Diphosphate | cytosol | - | NHOLFE_00809 | -
2-acyl-glycerophospho-glycerol acyltransferase (n-C16:1) | 2-Acyl-sn-glycero-3-phosphoglycerol (n-C16:1) + ATP + Hexadecenoate (n-C16:1) -> AMP + Phosphatidylglycerol (dihexadec-9-enoyl, n-C16:1) + Diphosphate | cytosol | - | NHOLFE_00809 | -
2-acyl-glycerophospho-glycerol acyltransferase (n-C18:0) | 2-Acyl-sn-glycero-3-phosphoglycerol (n-C18:0) + ATP + Octadecanoate (n-C18:0) -> AMP + Phosphatidylglycerol (dioctadecanoyl, n-C18:0) + Diphosphate | cytosol | - | NHOLFE_00809 | -
2-acyl-glycerophospho-glycerol acyltransferase (n-C18:1) | 2-Acyl-sn-glycero-3-phosphoglycerol (n-C18:1) + ATP + Octadecenoate (n-C18:1) -> AMP + Phosphatidylglycerol (dioctadec-11-enoyl, n-C18:1) + Diphosphate | cytosol | - | NHOLFE_00809 | -
Acyl-(acyl carrier protein):phosphate acyltransferase (C16:0) | H+ + Palmitoyl-ACP (n-C16:0ACP) + Phosphate -> Acyl carrier protein + Hexadecanoyl-phosphate (n-C16:0) | cytosol | - | NHOLFE_05189 or (NHOLFE_05189 and NHOLFE_05192) | -
Acyl-phosphate:glycerol-3-phosphate acyltransferase (C16:0) | Glycerol 3-phosphate + Hexadecanoyl-phosphate (n-C16:0) -> 1-hexadecanoyl-sn-glycerol 3-phosphate + H+ + Phosphate | cytosol | - | NHOLFE_01329 | -
1-hexadecanoyl-sn-glycerol 3-phosphate O-acyltransferase (n-C16:0) | 1-hexadecanoyl-sn-glycerol 3-phosphate + Palmitoyl-ACP (n-C16:0ACP) -> Acyl carrier protein + 1,2-dihexadecanoyl-sn-glycerol 3-phosphate | cytosol | 2.3.1.51 | NHOLFE_00258 or NHOLFE_00748 or NHOLFE_05140 | -
CDP-diacylglycerol synthetase (n-C16:0) | CTP + H+ + 1,2-dihexadecanoyl-sn-glycerol 3-phosphate -> CDP-1,2-dihexadecanoylglycerol + Diphosphate | cytosol | 2.7.7.41 | NHOLFE_00808 or NHOLFE_05804 | -
Phosphatidylglycerol synthase (n-C16:0) | CDP-1,2-dihexadecanoylglycerol + Glycerol 3-phosphate -> CMP + H+ + Phosphatidylglycerophosphate (dihexadecanoyl, n-C16:0) | cytosol | 2.7.8.5 | NHOLFE_00813 or NHOLFE_03295 | -
Phosphatidylglycerol phosphate phosphatase (n-C16:0) | H2O + Phosphatidylglycerophosphate (dihexadecanoyl, n-C16:0) -> Phosphatidylglycerol (dihexadecanoyl, n-C16:0) + Phosphate | cytosol | 3.1.3.27 | NHOLFE_01462 or NHOLFE_02350 | -
Phosphatidylserine syntase (n-C16:0) | CDP-1,2-dihexadecanoylglycerol + L-Serine -> CMP + H+ + Phosphatidylserine (dihexadecanoyl, n-C16:0) | cytosol | 2.7.8.8 | NHOLFE_01726 or NHOLFE_03656 or NHOLFE_04668 | -
Phosphatidylserine decarboxylase (n-C16:0) | H+ + Phosphatidylserine (dihexadecanoyl, n-C16:0) -> CO2 + Phosphatidylethanolamine (dihexadecanoyl, n-C16:0) | cytosol | 4.1.1.65 | NHOLFE_00196 or NHOLFE_04684 | -
Acyl-(acyl carrier protein):phosphate acyltransferase (C18:1) | H+ + Cis-octadec-11-enoyl-[acyl-carrier protein] (n-C18:1) + Phosphate -> Acyl carrier protein + Octadecanoyl-phosphate (n-C18:1) | cytosol | - | NHOLFE_05189 or (NHOLFE_05189 and NHOLFE_05192) | -
Acyl-phosphate:glycerol-3-phosphate acyltransferase (C18:1) | Glycerol 3-phosphate + Octadecanoyl-phosphate (n-C18:1) -> 1-octadec-11-enoyl-sn-glycerol 3-phosphate + H+ + Phosphate | cytosol | - | NHOLFE_01329 | -
1-octadec-7-enoyl-sn-glycerol 3-phosphate O-acyltransferase (n-C18:1) | 1-octadec-11-enoyl-sn-glycerol 3-phosphate + Cis-octadec-11-enoyl-[acyl-carrier protein] (n-C18:1) -> Acyl carrier protein + 1,2-dioctadec-11-enoyl-sn-glycerol 3-phosphate | cytosol | 2.3.1.51 | NHOLFE_00258 or NHOLFE_00748 or NHOLFE_05140 | -
CDP-diacylglycerol synthetase (n-C18:1) | CTP + H+ + 1,2-dioctadec-11-enoyl-sn-glycerol 3-phosphate -> CDP-1,2-dioctadec-11-enoylglycerol + Diphosphate | cytosol | 2.7.7.41 | NHOLFE_00808 or NHOLFE_05804 | -
Phosphatidylglycerol synthase (n-C18:1) | CDP-1,2-dioctadec-11-enoylglycerol + Glycerol 3-phosphate -> CMP + H+ + Phosphatidylglycerophosphate (dioctadec-11-enoyl, n-C18:1) | cytosol | 2.7.8.5 | NHOLFE_00813 or NHOLFE_03295 | -
Phosphatidylglycerol phosphate phosphatase (n-C18:1) | H2O + Phosphatidylglycerophosphate (dioctadec-11-enoyl, n-C18:1) -> Phosphatidylglycerol (dioctadec-11-enoyl, n-C18:1) + Phosphate | cytosol | 3.1.3.27 | NHOLFE_01462 | -
Phosphatidylserine syntase (n-C18:1) | CDP-1,2-dioctadec-11-enoylglycerol + L-Serine -> CMP + H+ + Phosphatidylserine (dioctadec-11-enoyl, n-C18:1) | cytosol | 2.7.8.8 | NHOLFE_01726 or NHOLFE_03656 | -
Phosphatidylserine decarboxylase (n-C18:1) | H+ + Phosphatidylserine (dioctadec-11-enoyl, n-C18:1) -> CO2 + Phosphatidylethanolamine (dioctadec-11-enoyl, n-C18:1) | cytosol | 4.1.1.65 | NHOLFE_00196 or NHOLFE_04684 | -
Diacylglycerol kinase (n-C12:0) | 1,2-Diacyl-sn-glycerol (didodecanoyl, n-C12:0) + ATP -> ADP + H+ + 1,2-didodecanoyl-sn-glycerol 3-phosphate | cytosol | - | NHOLFE_05725 | -
CDP-diacylglycerol synthetase (n-C12:0) | CTP + H+ + 1,2-didodecanoyl-sn-glycerol 3-phosphate -> CDP-1,2-didodecanoylglycerol + Diphosphate | cytosol | 2.7.7.41 | NHOLFE_00808 or NHOLFE_05804 | -
Phosphatidylglycerol synthase (n-C12:0) | CDP-1,2-didodecanoylglycerol + Glycerol 3-phosphate -> CMP + H+ + Phosphatidylglycerophosphate (didodecanoyl, n-C12:0) | cytosol | 2.7.8.5 | NHOLFE_00813 or NHOLFE_03295 | -
Phosphatidylglycerol phosphate phosphatase (n-C14:0) | H2O + Phosphatidylglycerophosphate (didodecanoyl, n-C12:0) -> Phosphatidylglycerol (didodecanoyl, n-C12:0) + Phosphate | cytosol | 3.1.3.27 | NHOLFE_01462 | -
Diacylglycerol kinase (n-C14:0) | 1,2-Diacyl-sn-glycerol (ditetradecanoyl, n-C14:0) + ATP -> ADP + H+ + 1,2-ditetradecanoyl-sn-glycerol 3-phosphate | cytosol | - | NHOLFE_05725 | -
CDP-diacylglycerol synthetase (n-C14:0) | CTP + H+ + 1,2-ditetradecanoyl-sn-glycerol 3-phosphate -> CDP-1,2-ditetradecanoylglycerol + Diphosphate | cytosol | 2.7.7.41 | NHOLFE_00808 or NHOLFE_05804 | -
Phosphatidylglycerol synthase (n-C14:0) | CDP-1,2-ditetradecanoylglycerol + Glycerol 3-phosphate -> CMP + H+ + Phosphatidylglycerophosphate (ditetradecanoyl, n-C14:0) | cytosol | - | NHOLFE_00813 or NHOLFE_03295 | -
Phosphatidylglycerol phosphate phosphatase (n-C14:0) | H2O + Phosphatidylglycerophosphate (ditetradecanoyl, n-C14:0) -> Phosphatidylglycerol (ditetradecanoyl, n-C14:0) + Phosphate | cytosol | - | NHOLFE_01462 | -
Diacylglycerol kinase (n-C14:1) | 1,2-Diacyl-sn-glycerol (ditetradec-7-enoyl, n-C14:1) + ATP -> ADP + H+ + 1,2-ditetradec-7-enoyl-sn-glycerol 3-phosphate | cytosol | - | NHOLFE_05725 | -
CDP-diacylglycerol synthetase (n-C14:1) | CTP + H+ + 1,2-ditetradec-7-enoyl-sn-glycerol 3-phosphate -> CDP-1,2-ditetradec-7-enoylglycerol + Diphosphate | cytosol | 2.7.7.41 | NHOLFE_00808 or NHOLFE_05804 | -
Phosphatidylglycerol synthase (n-C14:1) | CDP-1,2-ditetradec-7-enoylglycerol + Glycerol 3-phosphate -> CMP + H+ + Phosphatidylglycerophosphate (ditetradec-7-enoyl, n-C14:1) | cytosol | - | NHOLFE_00813 or NHOLFE_03295 | -
Phosphatidylglycerol phosphate phosphatase (n-C14:1) | H2O + Phosphatidylglycerophosphate (ditetradec-7-enoyl, n-C14:1) -> Phosphatidylglycerol (ditetradec-7-enoyl, n-C14:1) + Phosphate | cytosol | - | NHOLFE_01462 | -
Diacylglycerol kinase (n-C16:0) | 1,2-Diacyl-sn-glycerol (dihexadecanoyl, n-C16:0) + ATP -> ADP + H+ + 1,2-dihexadecanoyl-sn-glycerol 3-phosphate | cytosol | 2.7.1.107 | NHOLFE_02668 or NHOLFE_05725 | -
Diacylglycerol kinase (n-C16:1) | 1,2-Diacyl-sn-glycerol (dihexadec-9-enoyl, n-C16:1) + ATP -> ADP + H+ + 1,2-dihexadec-9-enoyl-sn-glycerol 3-phosphate | cytosol | - | NHOLFE_05725 | -
CDP-diacylglycerol synthetase (n-C16:1) | CTP + H+ + 1,2-dihexadec-9-enoyl-sn-glycerol 3-phosphate -> CDP-1,2-dihexadec-9-enoylglycerol + Diphosphate | cytosol | 2.7.7.41 | NHOLFE_00808 or NHOLFE_05804 | -
Phosphatidylglycerol synthase (n-C16:1) | CDP-1,2-dihexadec-9-enoylglycerol + Glycerol 3-phosphate -> CMP + H+ + Phosphatidylglycerophosphate (dihexadec-9-enoyl, n-C16:1) | cytosol | 2.7.8.5 | NHOLFE_00813 or NHOLFE_03295 | -
Phosphatidylglycerol phosphate phosphatase (n-C16:1) | H2O + Phosphatidylglycerophosphate (dihexadec-9-enoyl, n-C16:1) -> Phosphatidylglycerol (dihexadec-9-enoyl, n-C16:1) + Phosphate | cytosol | 3.1.3.27 | NHOLFE_01462 | -
Phosphatidylserine syntase (n-C16:1) | CDP-1,2-dihexadec-9-enoylglycerol + L-Serine -> CMP + H+ + Phosphatidylserine (dihexadec-9-enoyl, n-C16:1) | cytosol | 2.7.8.8 | NHOLFE_01726 or NHOLFE_03656 | -
Phosphatidylserine decarboxylase (n-C16:1) | H+ + Phosphatidylserine (dihexadec-9-enoyl, n-C16:1) -> CO2 + Phosphatidylethanolamine (dihexadec-9enoyl, n-C16:1) | cytosol | 4.1.1.65 | NHOLFE_00196 or NHOLFE_04684 | -
Diacylglycerol kinase (n-C18:0) | 1,2-Diacyl-sn-glycerol (dioctadecanoyl, n-C18:0) + ATP -> ADP + H+ + 1,2-dioctadecanoyl-sn-glycerol 3-phosphate | cytosol | - | NHOLFE_05725 | -
CDP-diacylglycerol synthetase (n-C18:0) | CTP + H+ + 1,2-dioctadecanoyl-sn-glycerol 3-phosphate -> CDP-1,2-dioctadecanoylglycerol + Diphosphate | cytosol | 2.7.7.41 | NHOLFE_00808 or NHOLFE_05804 | -
Phosphatidylglycerol synthase (n-C18:0) | CDP-1,2-dioctadecanoylglycerol + Glycerol 3-phosphate -> CMP + H+ + Phosphatidylglycerophosphate (dioctadecanoyl, n-C18:0) | cytosol | 2.7.8.5 | NHOLFE_00813 or NHOLFE_03295 | -
Phosphatidylglycerol phosphate phosphatase (n-C18:0) | H2O + Phosphatidylglycerophosphate (dioctadecanoyl, n-C18:0) -> Phosphatidylglycerol (dioctadecanoyl, n-C18:0) + Phosphate | cytosol | 3.1.3.27 | NHOLFE_01462 | -
Diacylglycerol kinase (n-C18:1) | 1,2-Diacyl-sn-glycerol (dioctadec-11-enoyl, n-C18:1) + ATP -> ADP + H+ + 1,2-dioctadec-11-enoyl-sn-glycerol 3-phosphate | cytosol | - | NHOLFE_05725 | -
Glycerophosphodiester phosphodiesterase (Glycerophosphocholine) | Sn-Glycero-3-phosphocholine + H2O -> Choline + Glycerol 3-phosphate + H+ | cytosol | 3.1.4.2, 3.1.4.46 | NHOLFE_02334 | -
Choline kinase | ATP + Choline -> ADP + Choline phosphate + H+ | cytosol | 2.7.1.32 | - | -
Choline phosphate phosphatase | Choline phosphate + H2O -> Choline + Phosphate | cytosol | 3.1.3.75 | NHOLFE_01118 | -
Glycerol-3-phosphate acyltransferase (C16:0) | Glycerol 3-phosphate + Palmitoyl-ACP (n-C16:0ACP) -> 1-hexadecanoyl-sn-glycerol 3-phosphate + Acyl carrier protein | cytosol | 2.3.1.15 | NHOLFE_04393 or NHOLFE_05189 or NHOLFE_05826 | -
Glycerol-3-phosphate acyltransferase (C18:1) | Glycerol 3-phosphate + Cis-octadec-11-enoyl-[acyl-carrier protein] (n-C18:1) -> 1-octadec-11-enoyl-sn-glycerol 3-phosphate + Acyl carrier protein | cytosol | 2.3.1.15 | NHOLFE_04393 or NHOLFE_05189 or NHOLFE_05826 | -
Glycerophosphodiester phosphodiesterase (Glycerophosphoglycerol) | Glycerophosphoglycerol + H2O -> Glycerol 3-phosphate + Glycerol + H+ | cytosol | 3.1.4.46 | NHOLFE_02334 or NHOLFE_04990 | -
Glycerophosphodiester phosphodiesterase (Glycerophosphoinositol) | Sn-Glycero-3-phospho-1-inositol + H2O -> Glycerol 3-phosphate + H+ + Myo-Inositol | cytosol | 3.1.4.44 | NHOLFE_02334 | -
Lysophospholipase L2 (2-acylglycerophosphoethanolamine, n-C16:0) | 2-Acyl-sn-glycero-3-phosphoethanolamine (n-C16:0) + H2O -> Sn-Glycero-3-phosphoethanolamine + H+ + Hexadecanoate (n-C16:0) | cytosol | 3.1.1.5 | NHOLFE_02280 | -
Glycerophosphodiester phosphodiesterase (Glycerophosphoethanolamine) | Sn-Glycero-3-phosphoethanolamine + H2O -> Ethanolamine + Glycerol 3-phosphate + H+ | cytosol | 3.1.4.2, 3.1.4.46 | NHOLFE_02334 or NHOLFE_04286 or NHOLFE_04990 | -
2-acyl-glycerophospho-ethanolamine acyltransferase (n-C16:0) | 2-Acyl-sn-glycero-3-phosphoethanolamine (n-C16:0) + ATP + Hexadecanoate (n-C16:0) -> AMP + Phosphatidylethanolamine (dihexadecanoyl, n-C16:0) + Diphosphate | cytosol | 2.3.1.40 | NHOLFE_00809 | -
2-acyl-glycerophospho-glycerol acyltransferase (n-C16:0) | 2-Acyl-sn-glycero-3-phosphoglycerol (n-C16:0) + ATP + Hexadecanoate (n-C16:0) -> AMP + Phosphatidylglycerol (dihexadecanoyl, n-C16:0) + Diphosphate | cytosol | - | NHOLFE_00809 | -
Phosphatidylglycerol phosphate phosphatase (periplasm, n-C14:0) | H2O + Phosphatidylglycerophosphate (didodecanoyl, n-C12:0) -> Phosphatidylglycerol (didodecanoyl, n-C12:0) + Phosphate | periplasm | 3.1.3.27 | NHOLFE_01462 | -
Cardiolipin synthase (periplasmic, n-C12:0) | 2 Phosphatidylglycerol (didodecanoyl, n-C12:0) <-> Cardiolipin (tetradodecanoyl, n-C12:0) + Glycerol | periplasm | - | NHOLFE_00819 or NHOLFE_00951 or NHOLFE_01439 or NHOLFE_02817 | -
Cardiolipin hydrolase (periplasm, n-C12:0) | Cardiolipin (tetradodecanoyl, n-C12:0) + H2O -> H+ + 1,2-didodecanoyl-sn-glycerol 3-phosphate + Phosphatidylglycerol (didodecanoyl, n-C12:0) | periplasm | - | - | -
Phosphatidate phosphatase (periplasmic, n-C12:0) | H2O + 1,2-didodecanoyl-sn-glycerol 3-phosphate -> 1,2-Diacyl-sn-glycerol (didodecanoyl, n-C12:0) + Phosphate | periplasm | - | - | -
Cardiolipin synthase (periplasmic, n-C14:0) | 2 Phosphatidylglycerol (ditetradecanoyl, n-C14:0) <-> Cardiolipin (tetratetradecanoyl, n-C14:0) + Glycerol | periplasm | - | NHOLFE_00819 or NHOLFE_00951 or NHOLFE_01439 or NHOLFE_02817 | -
Cardiolipin hydrolase (periplasm, n-C14:0) | Cardiolipin (tetratetradecanoyl, n-C14:0) + H2O -> H+ + 1,2-ditetradecanoyl-sn-glycerol 3-phosphate + Phosphatidylglycerol (ditetradecanoyl, n-C14:0) | periplasm | - | - | -
Phosphatidate phosphatase (periplasmic, n-C14:0) | H2O + 1,2-ditetradecanoyl-sn-glycerol 3-phosphate -> 1,2-Diacyl-sn-glycerol (ditetradecanoyl, n-C14:0) + Phosphate | periplasm | - | - | -
Cardiolipin synthase (periplasmic, n-C14:1) | 2 Phosphatidylglycerol (ditetradec-7-enoyl, n-C14:1) <-> Cardiolipin (tetratetradec-7-enoyl, n-C14:1) + Glycerol | periplasm | - | NHOLFE_00819 or NHOLFE_00951 or NHOLFE_01439 or NHOLFE_02817 | -
Cardiolipin hydrolase (periplasm, n-C14:1) | Cardiolipin (tetratetradec-7-enoyl, n-C14:1) + H2O -> H+ + 1,2-ditetradec-7-enoyl-sn-glycerol 3-phosphate + Phosphatidylglycerol (ditetradec-7-enoyl, n-C14:1) | periplasm | - | - | -
Phosphatidate phosphatase (periplasmic, n-C14:1) | H2O + 1,2-ditetradec-7-enoyl-sn-glycerol 3-phosphate -> 1,2-Diacyl-sn-glycerol (ditetradec-7-enoyl, n-C14:1) + Phosphate | periplasm | - | - | -
Cardiolipin synthase (periplasmic, n-C16:0) | 2 Phosphatidylglycerol (dihexadecanoyl, n-C16:0) <-> Cardiolipin (tetrahexadecanoyl, n-C16:0) + Glycerol | periplasm | - | NHOLFE_00819 or NHOLFE_00951 or NHOLFE_01439 or NHOLFE_02817 | -
Cardiolipin hydrolase (periplasm, n-C16:0) | Cardiolipin (tetrahexadecanoyl, n-C16:0) + H2O -> H+ + 1,2-dihexadecanoyl-sn-glycerol 3-phosphate + Phosphatidylglycerol (dihexadecanoyl, n-C16:0) | periplasm | - | - | -
Phosphatidate phosphatase (periplasmic, n-C16:0) | H2O + 1,2-dihexadecanoyl-sn-glycerol 3-phosphate -> 1,2-Diacyl-sn-glycerol (dihexadecanoyl, n-C16:0) + Phosphate | periplasm | 3.1.3.4 | - | -
Phospholipase A2 (phosphatidate, n-C16:0) (periplasm) | H2O + 1,2-dihexadecanoyl-sn-glycerol 3-phosphate -> 1-hexadecanoyl-sn-glycerol 3-phosphate + H+ + Hexadecanoate (n-C16:0) | periplasm | 3.1.1.4 | - | -
Lysophospholipase L1 (2-acylglycerophosphotidate, n-C16:0) (periplasm) | 1-hexadecanoyl-sn-glycerol 3-phosphate + H2O -> Glycerol 3-phosphate + H+ + Hexadecanoate (n-C16:0) | periplasm | 3.1.1.5 | - | -
Phospholipase A1 (phosphatidylglycerol, n-C16:0) (periplasm) | H2O + Phosphatidylglycerol (dihexadecanoyl, n-C16:0) -> 2-Acyl-sn-glycero-3-phosphoglycerol (n-C16:0) + H+ + Hexadecanoate (n-C16:0) | periplasm | - | - | -
Cardiolipin synthase (periplasmic, n-C16:1) | 2 Phosphatidylglycerol (dihexadec-9-enoyl, n-C16:1) <-> Cardiolipin (tetrahexadec-9-enoyl, n-C16:1) + Glycerol | periplasm | - | NHOLFE_00819 or NHOLFE_00951 or NHOLFE_01439 or NHOLFE_02817 | -
Cardiolipin hydrolase (periplasm, n-C16:1) | Cardiolipin (tetrahexadec-9-enoyl, n-C16:1) + H2O -> H+ + 1,2-dihexadec-9-enoyl-sn-glycerol 3-phosphate + Phosphatidylglycerol (dihexadec-9-enoyl, n-C16:1) | periplasm | - | - | -
Phosphatidate phosphatase (periplasmic, n-C16:1) | H2O + 1,2-dihexadec-9-enoyl-sn-glycerol 3-phosphate -> 1,2-Diacyl-sn-glycerol (dihexadec-9-enoyl, n-C16:1) + Phosphate | periplasm | - | - | -
Phospholipase A1 (phosphatidylglycerol, n-C16:1) (periplasm) | H2O + Phosphatidylglycerol (dihexadec-9-enoyl, n-C16:1) -> 2-Acyl-sn-glycero-3-phosphoglycerol (n-C16:1) + H+ + Hexadecenoate (n-C16:1) | periplasm | - | - | -
Cardiolipin synthase (periplasmic, n-C18:0) | 2 Phosphatidylglycerol (dioctadecanoyl, n-C18:0) <-> Cardiolipin (tetraoctadecanoyl, n-C18:0) + Glycerol | periplasm | - | NHOLFE_00819 or NHOLFE_00951 or NHOLFE_01439 or NHOLFE_02817 | -
Cardiolipin hydrolase (periplasm, n-C18:0) | Cardiolipin (tetraoctadecanoyl, n-C18:0) + H2O -> H+ + 1,2-dioctadecanoyl-sn-glycerol 3-phosphate + Phosphatidylglycerol (dioctadecanoyl, n-C18:0) | periplasm | - | - | -
Phosphatidate phosphatase (periplasmic, n-C18:0) | H2O + 1,2-dioctadecanoyl-sn-glycerol 3-phosphate -> 1,2-Diacyl-sn-glycerol (dioctadecanoyl, n-C18:0) + Phosphate | periplasm | - | - | -
Phospholipase A1 (phosphatidylglycerol, n-C18:0) (periplasm) | H2O + Phosphatidylglycerol (dioctadecanoyl, n-C18:0) -> 2-Acyl-sn-glycero-3-phosphoglycerol (n-C18:0) + H+ + Octadecanoate (n-C18:0) | periplasm | - | - | -
Cardiolipin synthase (periplasmic, n-C18:1) | 2 Phosphatidylglycerol (dioctadec-11-enoyl, n-C18:1) <-> Cardiolipin (tetraoctadec-11-enoyl, n-C18:1) + Glycerol | periplasm | - | NHOLFE_00819 or NHOLFE_00951 or NHOLFE_01439 or NHOLFE_02817 | -
Cardiolipin hydrolase (periplasm, n-C18:1) | Cardiolipin (tetraoctadec-11-enoyl, n-C18:1) + H2O -> H+ + 1,2-dioctadec-11-enoyl-sn-glycerol 3-phosphate + Phosphatidylglycerol (dioctadec-11-enoyl, n-C18:1) | periplasm | - | - | -
Phosphatidate phosphatase (periplasmic, n-C18:1) | H2O + 1,2-dioctadec-11-enoyl-sn-glycerol 3-phosphate -> 1,2-Diacyl-sn-glycerol (dioctadec-11-enoyl, n-C18:1) + Phosphate | periplasm | - | - | -
Phospholipase A2 (phosphatidate, n-C18:1) (periplasm) | H2O + 1,2-dioctadec-11-enoyl-sn-glycerol 3-phosphate -> 1-octadec-11-enoyl-sn-glycerol 3-phosphate + H+ + Octadecenoate (n-C18:1) | periplasm | - | - | -
Lysophospholipase L1 (2-acylglycerophosphotidate, n-C18:1) (periplasm) | 1-octadec-11-enoyl-sn-glycerol 3-phosphate + H2O -> Glycerol 3-phosphate + H+ + Octadecenoate (n-C18:1) | periplasm | - | - | -
Phospholipase A1 (phosphatidylglycerol, n-C18:1) (periplasm) | H2O + Phosphatidylglycerol (dioctadec-11-enoyl, n-C18:1) -> 2-Acyl-sn-glycero-3-phosphoglycerol (n-C18:1) + H+ + Octadecenoate (n-C18:1) | periplasm | - | - | -
Phospholipase A2 (phosphatidylglycerol, n-C18:1) (periplasm) | H2O + Phosphatidylglycerol (dioctadec-11-enoyl, n-C18:1) -> 1-Acyl-sn-glycero-3-phosphoglycerol (n-C18:1) + H+ + Octadecenoate (n-C18:1) | periplasm | - | - | -
Lysophospholipase L1  2 acylglycerophosphoglycerol  n C181   periplasm | 1-Acyl-sn-glycero-3-phosphoglycerol (n-C18:1) + H2O -> Glycerophosphoglycerol + H+ + Vaccenic acid | periplasm | - | NHOLFE_02608 | -
Phosphatidylglycerol phosphate phosphatase (periplasm, n-C14:0) | H2O + Phosphatidylglycerophosphate (ditetradecanoyl, n-C14:0) -> Phosphatidylglycerol (ditetradecanoyl, n-C14:0) + Phosphate | periplasm | - | NHOLFE_01462 | -
Phosphatidylglycerol phosphate phosphatase (periplasm, n-C14:1) | H2O + Phosphatidylglycerophosphate (ditetradec-7-enoyl, n-C14:1) -> Phosphatidylglycerol (ditetradec-7-enoyl, n-C14:1) + Phosphate | periplasm | - | NHOLFE_01462 | -
Phosphatidylglycerol phosphate phosphatase (periplasm, n-C16:0) | H2O + Phosphatidylglycerophosphate (dihexadecanoyl, n-C16:0) -> Phosphatidylglycerol (dihexadecanoyl, n-C16:0) + Phosphate | periplasm | 3.1.3.27 | NHOLFE_01462 | -
Phosphatidylglycerol phosphate phosphatase (periplasm, n-C16:1) | H2O + Phosphatidylglycerophosphate (dihexadec-9-enoyl, n-C16:1) -> Phosphatidylglycerol (dihexadec-9-enoyl, n-C16:1) + Phosphate | periplasm | 3.1.3.27 | NHOLFE_01462 | -
Phosphatidylglycerol phosphate phosphatase (periplasm, n-C18:0) | H2O + Phosphatidylglycerophosphate (dioctadecanoyl, n-C18:0) -> Phosphatidylglycerol (dioctadecanoyl, n-C18:0) + Phosphate | periplasm | 3.1.3.27 | NHOLFE_01462 | -
Phosphatidylglycerol phosphate phosphatase (periplasm, n-C18:1) | H2O + Phosphatidylglycerophosphate (dioctadec-11-enoyl, n-C18:1) -> Phosphatidylglycerol (dioctadec-11-enoyl, n-C18:1) + Phosphate | periplasm | 3.1.3.27 | NHOLFE_01462 | -
Phospholipase A1 (phosphatidylethanolamine, n-C12:0) (periplasm) | H2O + Phosphatidylethanolamine (didodecanoyl, n-C12:0) -> 2-Acyl-sn-glycero-3-phosphoethanolamine (n-C12:0) + Dodecanoate (n-C12:0) + H+ | periplasm | - | - | -
Phospholipase A1 (phosphatidylethanolamine, n-C14:0) (periplasm) | H2O + Phosphatidylethanolamine (ditetradecanoyl, n-C14:0) -> 2-Acyl-sn-glycero-3-phosphoethanolamine (n-C14:0) + H+ + Tetradecanoate (n-C14:0) | periplasm | - | - | -
Phospholipase A1 (phosphatidylethanolamine, n-C14:1) (periplasm) | H2O + Phosphatidylethanolamine (ditetradec-7-enoyl, n-C14:1) -> 2-Acyl-sn-glycero-3-phosphoethanolamine (n-C14:1) + H+ + Tetradecenoate (n-C14:1) | periplasm | - | - | -
Phospholipase A1 (phosphatidylethanolamine, n-C16:0) (periplasm) | H2O + Phosphatidylethanolamine (dihexadecanoyl, n-C16:0) -> 2-Acyl-sn-glycero-3-phosphoethanolamine (n-C16:0) + H+ + Hexadecanoate (n-C16:0) | periplasm | 3.1.1.32 | - | -
Phospholipase A1 (phosphatidylethanolamine, n-C16:1) (periplasm) | H2O + Phosphatidylethanolamine (dihexadec-9enoyl, n-C16:1) -> 2-Acyl-sn-glycero-3-phosphoethanolamine (n-C16:1) + H+ + Hexadecenoate (n-C16:1) | periplasm | - | - | -
Phospholipase A1 (phosphatidylethanolamine, n-C18:0) (periplasm) | H2O + Phosphatidylethanolamine (dioctadecanoyl, n-C18:0) -> 2-Acyl-sn-glycero-3-phosphoethanolamine (n-C18:0) + H+ + Octadecanoate (n-C18:0) | periplasm | 3.1.1.32 | - | -
Phospholipase A1 (phosphatidylethanolamine, n-C18:1) (periplasm) | H2O + Phosphatidylethanolamine (dioctadec-11-enoyl, n-C18:1) -> 2-Acyl-sn-glycero-3-phosphoethanolamine (n-C18:1) + H+ + Octadecenoate (n-C18:1) | periplasm | - | - | -
Phospholipase A2 (phosphatidylethanolamine, n-C18:1) (periplasm) | H2O + Phosphatidylethanolamine (dioctadec-11-enoyl, n-C18:1) -> 1-Acyl-sn-glycero-3-phosphoethanolamine (n-C18:1) + H+ + Octadecenoate (n-C18:1) | periplasm | - | - | -
Lysophospholipase L1  2 acylglycerophosphoethanolamine  n C181   periplasm | 1-Acyl-sn-glycero-3-phosphoethanolamine (n-C18:1) + H2O -> Sn-Glycero-3-phosphoethanolamine + H+ + Vaccenic acid | periplasm | - | NHOLFE_02608 | -

Genes: NHOLFE_02466, NHOLFE_00809, NHOLFE_05189, NHOLFE_05192, NHOLFE_00258, NHOLFE_00748, NHOLFE_05140, NHOLFE_01329, NHOLFE_01118, NHOLFE_00819, NHOLFE_00951, NHOLFE_01439, NHOLFE_02817, NHOLFE_05725, NHOLFE_02668, NHOLFE_00808, NHOLFE_05804, NHOLFE_04393, NHOLFE_05826, NHOLFE_02334, NHOLFE_04286, NHOLFE_04990, NHOLFE_02608, NHOLFE_02280, NHOLFE_01462, NHOLFE_02350, NHOLFE_00813, NHOLFE_03295, NHOLFE_00196, NHOLFE_04684, NHOLFE_01726, NHOLFE_03656, NHOLFE_04668